One subsystem of Model Exported from COBRA Toolbox (ashi198/GSMM_internship), a genome-scale metabolic model of an organism or community that the file does not name: 14 reactions and 11 genes.
The model file names no subsystems; reactions are grouped by the subsystem or pathway that their identifiers have in BiGG, VMH, KEGG or MetaCyc, so a group may be only a fragment of its pathway.

1. 5-methyltetrahydrofolate:NAD+ oxidoreductase
   NAD+ + 5-Methyltetrahydrofolate ⇌ NADH + H+ + 5,10-Methylenetetrahydrofolate  (unknownCompartment1)
   Genes: COBRAProtein137
   Note: Included by getKEGGModelForOrganism (using HMMs)

2. 5,10-methylenetetrahydrofolate:NADP+ oxidoreductase
   NADP+ + 5,10-Methylenetetrahydrofolate ⇌ NADPH + 5,10-Methenyltetrahydrofolate  (unknownCompartment1)
   Genes: COBRAProtein134 or COBRAProtein135
   Note: Included by getKEGGModelForOrganism (using HMMs)

3. 5,10-Methenyltetrahydrofolate 5-hydrolase (decyclizing)
   H2O + 5,10-Methenyltetrahydrofolate ⇌ H+ + 10-Formyltetrahydrofolate  (unknownCompartment1)
   Genes: COBRAProtein134 or COBRAProtein135
   Note: Included by getKEGGModelForOrganism (using HMMs)

4. Formate:tetrahydrofolate ligase (ADP-forming)
   ATP + Formate + Tetrahydrofolate ⇌ ADP + Orthophosphate + 10-Formyltetrahydrofolate  (unknownCompartment1)
   Genes: COBRAProtein134
   Note: Included by getKEGGModelForOrganism (using HMMs)

5. 10-Formyltetrahydrofolate:L-methionyl-tRNA N-formyltransferase
   10-Formyltetrahydrofolate + L-Methionyl-tRNA ⇌ Tetrahydrofolate + N-Formylmethionyl-tRNA  (unknownCompartment1)
   Genes: COBRAProtein182
   Note: Included by getKEGGModelForOrganism (using HMMs)

6. 5,6,7,8-tetrahydrofolate:NAD+ oxidoreductase
   NAD+ + Tetrahydrofolate ⇌ NADH + H+ + Dihydrofolate  (unknownCompartment1)
   Genes: COBRAProtein54 or COBRAProtein133
   Note: Included by getKEGGModelForOrganism (using HMMs)

7. 5,6,7,8-tetrahydrofolate:NADP+ oxidoreductase
   NADP+ + Tetrahydrofolate ⇌ NADPH + H+ + Dihydrofolate  (unknownCompartment1)
   Genes: COBRAProtein54 or COBRAProtein133
   Note: Included by getKEGGModelForOrganism (using HMMs)

8. dihydrofolate:NAD+ oxidoreductase
   NAD+ + Dihydrofolate ⇌ NADH + H+ + Folate  (unknownCompartment1)
   Genes: COBRAProtein133
   Note: Included by getKEGGModelForOrganism (using HMMs)

9. 5,6,7,8-tetrahydrofolate:NAD+ oxidoreductase
   2 NAD+ + Tetrahydrofolate ⇌ 2 NADH + 2 H+ + Folate  (unknownCompartment1)
   Genes: COBRAProtein133
   Note: Included by getKEGGModelForOrganism (using HMMs)

10. 5,6,7,8-tetrahydrofolate:NADP+ oxidoreductase
   2 NADP+ + Tetrahydrofolate ⇌ 2 NADPH + 2 H+ + Folate  (unknownCompartment1)
   Genes: COBRAProtein133
   Note: Included by getKEGGModelForOrganism (using HMMs)

11. dihydrofolate:NADP+ oxidoreductase
   NADP+ + Dihydrofolate ⇌ NADPH + H+ + Folate  (unknownCompartment1)
   Genes: COBRAProtein133
   Note: Included by getKEGGModelForOrganism (using HMMs)

12. rxn03005
   H2O + 5,10-Methenyltetrahydrofolate + 5'-Phosphoribosylglycinamide ⇌ Tetrahydrofolate + 5'-Phosphoribosyl-N-formylglycinamide  (unknownCompartment1)
   Genes: COBRAProtein181 or COBRAProtein416 or COBRAProtein638
   Note: Included by getKEGGModelForOrganism (using HMMs)

13. S-Aminomethyldihydrolipoylprotein:(6S)-tetrahydrofolate aminomethyltransferase (ammonia-forming)
   H2O + 5,10-Methenyltetrahydrofolate → Folinic acid  (unknownCompartment1)
   Genes: COBRAProtein138
   Note: Included by getKEGGModelForOrganism (using HMMs)

14. 5-Formyltetrahydrofolate cyclo-ligase (ADP-forming)
   ATP + H+ + Folinic acid ⇌ ADP + Orthophosphate + 5,10-Methenyltetrahydrofolate  (unknownCompartment1)
   Genes: COBRAProtein631
   Note: Included by getKEGGModelForOrganism (using HMMs)

Genes: COBRAProtein54, COBRAProtein133, COBRAProtein134, COBRAProtein135, COBRAProtein138, COBRAProtein631, COBRAProtein182, COBRAProtein181, COBRAProtein416, COBRAProtein638, COBRAProtein137

Subsystem: One carbon pool by folate